Andres (Talon-Jost/SynCom): adenine and adenosine salvage V
Organism: an organism or community that the file does not name
13 reactions and 1 gene.

1. Adenosine aminohydrolase, EC 3.5.4.4
   H2O + H+ + Adenosine -> NH3 + Inosine  (cytosol)
   Genes: gnl_DSMZ_unitig_0_quiver_consensus_6061072_6060356

2. inosine:phosphate alpha-D-ribosyltransferase, EC 2.4.2.1
   Phosphate + Inosine <-> Ribose 1-phosphate + HYXN  (cytosol)
   Genes: gnl_DSMZ_unitig_0_quiver_consensus_6061072_6060356

3. Deoxyinosine:orthophosphate ribosyltransferase, EC 2.4.2.1
   Phosphate + Deoxyinosine <-> HYXN + deoxyribose-1-phosphate  (cytosol)
   Genes: gnl_DSMZ_unitig_0_quiver_consensus_6061072_6060356

4. Deoxyguanosine:orthophosphate ribosyltransferase, EC 2.4.2.1
   Phosphate + Deoxyguanosine <-> Guanine + deoxyribose-1-phosphate  (cytosol)
   Genes: gnl_DSMZ_unitig_0_quiver_consensus_6061072_6060356

5. guanosine:phosphate alpha-D-ribosyltransferase, EC 2.4.2.1
   Phosphate + Guanosine <-> Ribose 1-phosphate + Guanine  (cytosol)
   Genes: gnl_DSMZ_unitig_0_quiver_consensus_6061072_6060356

6. Adenosine:phosphate alpha-D-ribosyltransferase, EC 2.4.2.1
   Phosphate + Adenosine <-> Adenine + Ribose 1-phosphate  (cytosol)
   Genes: gnl_DSMZ_unitig_0_quiver_consensus_6061072_6060356

7. Deoxyadenosine:orthophosphate ribosyltransferase, EC 2.4.2.1
   Phosphate + Deoxyadenosine <-> Adenine + deoxyribose-1-phosphate  (cytosol)
   Genes: gnl_DSMZ_unitig_0_quiver_consensus_6061072_6060356

8. deoxyuridine:orthophosphate 2-deoxy-D-ribosyltransferase, EC 2.4.2.1
   Phosphate + Deoxyuridine <-> Uracil + deoxyribose-1-phosphate  (cytosol)
   Genes: gnl_DSMZ_unitig_0_quiver_consensus_6061072_6060356

9. purine-nucleoside:phosphate ribosyltransferase, EC 2.4.2.1
   Phosphate + Nebularine <-> Ribose 1-phosphate + Purine  (cytosol)
   Genes: gnl_DSMZ_unitig_0_quiver_consensus_6061072_6060356

10. N-Ribosylnicotinamide:orthophosphate ribosyltransferase, EC 2.4.2.1
   Phosphate + N-Ribosylnicotinamide -> H+ + Ribose 1-phosphate + Nicotinamide  (cytosol)
   Genes: gnl_DSMZ_unitig_0_quiver_consensus_6061072_6060356

11. Nicotinate D-ribonucleoside:orthophosphate ribosyltransferase, EC 2.4.2.1
   Phosphate + Nicotinate D-ribonucleoside -> H+ + Ribose 1-phosphate + Niacin  (cytosol)
   Genes: gnl_DSMZ_unitig_0_quiver_consensus_6061072_6060356

12. Xanthosine:orthophosphate ribosyltransferase, EC 2.4.2.1
   Phosphate + Xanthosine -> Ribose 1-phosphate + XAN  (cytosol)
   Genes: gnl_DSMZ_unitig_0_quiver_consensus_6061072_6060356

13. Deoxyadenosine aminohydrolase, EC 3.5.4.4
   H2O + H+ + Deoxyadenosine -> NH3 + Deoxyinosine  (cytosol)
   Genes: gnl_DSMZ_unitig_0_quiver_consensus_6061072_6060356